A KEGG organism pathway
Organism: Chlorobaculum parvum (Prokaryotes > Bacteria > Chlorobiota > Chlorobaculum)
Genes are placed on KEGG's reference pathway by orthology. The organism may not use every step.

Reaction sequence 1
Step 1: IMP => Xanthosine 5'-phosphate. IMP + NAD+ + H2O <=> Xanthosine 5'-phosphate + NADH + H+ (R01130, EC 1.1.1.205). Catalysed by IMP dehydrogenase: Cpar_0730.
Step 2: Xanthosine 5'-phosphate => GMP. ATP + Xanthosine 5'-phosphate + Ammonia <=> AMP + Diphosphate + GMP (R01230, EC 6.3.5.2). Catalysed by GMP synthase (glutamine-hydrolysing): Cpar_0760, Cpar_1868. Alternatively: ATP + Xanthosine 5'-phosphate + L-Glutamine + H2O <=> AMP + Diphosphate + GMP + L-Glutamate (R01231, EC 6.3.5.2). Catalysed by GMP synthase (glutamine-hydrolysing): Cpar_0760, Cpar_1868.
Step 3: GMP <=> GDP. ATP + GMP <=> ADP + GDP (R00332, EC 2.7.4.8). Catalysed by guanylate kinase: Cpar_1787.
Step 4: GDP <=> GTP. ATP + GDP <=> ADP + GTP (R00330, EC 2.7.4.6). Catalysed by nucleoside-diphosphate kinase: Cpar_0236.

Reaction sequence 2
Step 1: UMP <=> UDP. ATP + UMP <=> ADP + UDP (R00158, EC 2.7.4.22). Catalysed by uridylate kinase: Cpar_0427.
Step 2: UDP <=> UTP. ATP + UDP <=> ADP + UTP (R00156, EC 2.7.4.6). Catalysed by nucleoside-diphosphate kinase: Cpar_0236.
Step 3: UTP => CTP. ATP + UTP + Ammonia <=> ADP + Orthophosphate + CTP (R00571, EC 6.3.4.2). Catalysed by CTP synthase: Cpar_0097. Alternatively: ATP + UTP + L-Glutamine + H2O <=> ADP + Orthophosphate + CTP + L-Glutamate (R00573, EC 6.3.4.2). Catalysed by CTP synthase: Cpar_0097.
Step 4: CTP <=> CDP. ATP + CDP <=> ADP + CTP (R00570, EC 2.7.4.6). Catalysed by nucleoside-diphosphate kinase: Cpar_0236.

Reaction sequence 3
Step 1: IMP => N6-(1,2-Dicarboxyethyl)-AMP. GTP + IMP + L-Aspartate <=> GDP + Orthophosphate + N6-(1,2-Dicarboxyethyl)-AMP (R01135, EC 6.3.4.4). Catalysed by adenylosuccinate synthase: Cpar_0217.
Step 2: N6-(1,2-Dicarboxyethyl)-AMP => AMP. N6-(1,2-Dicarboxyethyl)-AMP <=> Fumarate + AMP (R01083, EC 4.3.2.2). Catalysed by adenylosuccinate lyase: Cpar_1222.
Step 3: AMP <=> ADP. ATP + AMP <=> 2 ADP (R00127, EC 2.7.4.3). Catalysed by adenylate kinase: Cpar_1126.
Step 4: ADP <=> ATP. ATP + NDP <=> ADP + Nucleoside triphosphate (R00331, EC 2.7.4.6). Catalysed by nucleoside-diphosphate kinase: Cpar_0236.

Reaction sequence 4
Step 1: ADP => dADP. dADP + Thioredoxin disulfide + H2O <=> Thioredoxin + ADP (R02017, EC 1.17.4.1). Catalysed by ribonucleoside-diphosphate reductase alpha chain: Cpar_0598.
Step 2: dADP <=> dATP. ATP + dADP <=> ADP + dATP (R01137, EC 2.7.4.6). Catalysed by nucleoside-diphosphate kinase: Cpar_0236.
Step 3: New starting compound: GDP => dGDP. dGDP + Thioredoxin disulfide + H2O <=> GDP + Thioredoxin (R02019, EC 1.17.4.1). Catalysed by ribonucleoside-diphosphate reductase alpha chain: Cpar_0598.
Step 4: dGDP <=> dGTP. ATP + dGDP <=> ADP + dGTP (R01857, EC 2.7.4.6). Catalysed by nucleoside-diphosphate kinase: Cpar_0236.
Step 5: New starting compound: CDP => dCDP. dCDP + Thioredoxin disulfide + H2O <=> Thioredoxin + CDP (R02024, EC 1.17.4.1). Catalysed by ribonucleoside-diphosphate reductase alpha chain: Cpar_0598.
Step 6: dCDP <=> dCTP. ATP + dCDP <=> ADP + dCTP (R02326, EC 2.7.4.6). Catalysed by nucleoside-diphosphate kinase: Cpar_0236.
Step 7: New starting compound: UDP <=> dUDP. dUDP + Thioredoxin disulfide + H2O <=> Thioredoxin + UDP (R02018, EC 1.17.4.1). Catalysed by ribonucleoside-diphosphate reductase alpha chain: Cpar_0598.
Step 8: dUDP <=> dUTP. ATP + dUDP <=> ADP + dUTP (R02331, EC 2.7.4.6). Catalysed by nucleoside-diphosphate kinase: Cpar_0236.

Reaction sequence 5
Step 1: UDP <=> dUDP. Reaction R02018 (Cpar_0598), as in step 7 of reaction sequence 4.
Step 2: dUDP <=> dUTP. Reaction R02331 (Cpar_0236), as in step 8 of reaction sequence 4.
Step 3: dUTP => dUMP. dUTP + H2O <=> dUMP + Diphosphate (R02100, EC 3.6.1.23). Catalysed by dUTP diphosphatase: Cpar_0747.
Step 4: dUMP => dTMP. dUMP + 5,10-Methylenetetrahydrofolate <=> Dihydrofolate + dTMP (R02101, EC 2.1.1.45). Catalysed by thymidylate synthase: Cpar_0292. Alternatively: 5,10-Methylenetetrahydrofolate + dUMP + NADPH + H+ <=> Tetrahydrofolate + dTMP + NADP+ (R06613, EC 2.1.1.148). Catalysed by thymidylate synthase (FAD): Cpar_0404.
Step 5: dTMP => dTDP. ATP + dTMP <=> ADP + dTDP (R02094, EC 2.7.4.9). Catalysed by dTMP kinase: Cpar_1331.
Step 6: dTDP <=> dTTP. ATP + dTDP <=> ADP + dTTP (R02093, EC 2.7.4.6). Catalysed by nucleoside-diphosphate kinase: Cpar_0236.

Reaction sequence 6 (genes listed for only part of it)
Step 1: AMP => IMP. Reaction R00181. No gene is listed for this step.
Step 2: IMP => Inosine. IMP + H2O <=> Inosine + Orthophosphate (R01126, EC 3.1.3.5). Catalysed by 5'/3'-nucleotidase: Cpar_0401.
Step 3: From the substrate of step 1: AMP => Adenosine. AMP + H2O <=> Adenosine + Orthophosphate (R00183, EC 3.1.3.5). Catalysed by 5'/3'-nucleotidase: Cpar_0401.
Step 4: Adenosine => Inosine. Adenosine + H2O <=> Inosine + Ammonia (R01560, EC 3.5.4.4). Catalysed by purine-nucleoside/S-methyl-5'-thioadenosine phosphorylase / adenosine deaminase: Cpar_2056.
Step 5: Inosine <=> Hypoxanthine. Inosine + Orthophosphate <=> Hypoxanthine + alpha-D-Ribose 1-phosphate (R01863, EC 2.4.2.1). Catalysed by purine-nucleoside phosphorylase: Cpar_1655; purine-nucleoside/S-methyl-5'-thioadenosine phosphorylase / adenosine deaminase: Cpar_2056.
Step 6: Hypoxanthine => Xanthine. Reaction R01768 or R01769. No gene is listed for this step.
Step 7: Xanthine => Urate. Reaction R02103 or R02107. No gene is listed for this step.

Reaction sequence 7 (genes listed for only part of it)
Step 1: GMP => Guanosine. GMP + H2O <=> Guanosine + Orthophosphate (R01227, EC 3.1.3.5). Catalysed by 5'/3'-nucleotidase: Cpar_0401.
Step 2: Guanosine <=> Guanine. Guanosine + Orthophosphate <=> Guanine + alpha-D-Ribose 1-phosphate (R02147, EC 2.4.2.1). Catalysed by purine-nucleoside phosphorylase: Cpar_1655; purine-nucleoside/S-methyl-5'-thioadenosine phosphorylase / adenosine deaminase: Cpar_2056.
Step 3: Guanine => Xanthine. Reaction R01676. No gene is listed for this step.
Step 4: Xanthine => Urate. Reaction R02103 or R02107. No gene is listed for this step.

Further reactions
Adenine <=> AMP. AMP + Diphosphate <=> Adenine + 5-Phospho-alpha-D-ribose 1-diphosphate (R00190, EC 2.4.2.7). Catalysed by adenine phosphoribosyltransferase: Cpar_1742.
Hypoxanthine => IMP. IMP + Diphosphate <=> Hypoxanthine + 5-Phospho-alpha-D-ribose 1-diphosphate (R01132, EC 2.4.2.8). Catalysed by hypoxanthine phosphoribosyltransferase: Cpar_1613.
dGMP => Deoxyguanosine. dGMP + H2O <=> Deoxyguanosine + Orthophosphate (R01968, EC 3.1.3.5). Catalysed by 5'/3'-nucleotidase: Cpar_0401.
Deoxyguanosine <=> Guanine. Deoxyguanosine + Orthophosphate <=> Guanine + 2-Deoxy-D-ribose 1-phosphate (R01969, EC 2.4.2.1). Catalysed by purine-nucleoside phosphorylase: Cpar_1655.
Guanine => GMP. GMP + Diphosphate <=> Guanine + 5-Phospho-alpha-D-ribose 1-diphosphate (R01229, EC 2.4.2.8). Catalysed by hypoxanthine phosphoribosyltransferase: Cpar_1613.
dGMP <=> dGDP. ATP + dGMP <=> ADP + dGDP (R02090, EC 2.7.4.8). Catalysed by guanylate kinase: Cpar_1787.
Cytosine => Uracil. Cytosine + H2O <=> Uracil + Ammonia (R00974, EC 3.5.4.1). Catalysed by cytosine/creatinine deaminase: Cpar_0605.
UMP => Uridine. UMP + H2O <=> Uridine + Orthophosphate (R00963, EC 3.1.3.5). Catalysed by 5'/3'-nucleotidase: Cpar_0401.
Uridine => UMP. ATP + Uridine <=> ADP + UMP (R00964, EC 2.7.1.48). Catalysed by uridine kinase: Cpar_0040.
Uridine => UMP. GTP + Uridine <=> GDP + UMP (R00968, EC 2.7.1.48). Catalysed by uridine kinase: Cpar_0040.
CMP => Cytidine. CMP + H2O <=> Cytidine + Orthophosphate (R00511, EC 3.1.3.5). Catalysed by 5'/3'-nucleotidase: Cpar_0401.
Cytidine => CMP. ATP + Cytidine <=> ADP + CMP (R00513, EC 2.7.1.48). Catalysed by uridine kinase: Cpar_0040.
CMP <=> CDP. ATP + CMP <=> ADP + CDP (R00512, EC 2.7.4.25). Catalysed by CMP/dCMP kinase: Cpar_1748.
Cytidine => CMP. GTP + Cytidine <=> GDP + CMP (R00517, EC 2.7.1.48). Catalysed by uridine kinase: Cpar_0040.
dCMP => dUMP. dCMP + H2O <=> dUMP + Ammonia (R01663, EC 3.5.4.12). Catalysed by dCMP deaminase: Cpar_0709.
dUMP => dUDP. ATP + dUMP <=> ADP + dUDP (R02098, EC 2.7.4.9). Catalysed by dTMP kinase: Cpar_1331.
dUMP => Deoxyuridine. dUMP + H2O <=> Deoxyuridine + Orthophosphate (R02102, EC 3.1.3.5). Catalysed by 5'/3'-nucleotidase: Cpar_0401.
dCMP => Deoxycytidine. dCMP + H2O <=> Deoxycytidine + Orthophosphate (R01664, EC 3.1.3.5). Catalysed by 5'/3'-nucleotidase: Cpar_0401.
dCMP <=> dCDP. ATP + dCMP <=> ADP + dCDP (R01665, EC 2.7.4.25). Catalysed by CMP/dCMP kinase: Cpar_1748.
dTMP => Thymidine. dTMP + H2O <=> Thymidine + Orthophosphate (R01569, EC 3.1.3.5). Catalysed by 5'/3'-nucleotidase: Cpar_0401.
dTTP => dTMP. dTTP + H2O <=> dTMP + Diphosphate (R11323, EC 3.6.1.-). Catalysed by nucleoside triphosphate pyrophosphatase: Cpar_1237.
Adenosine <=> Adenine. Adenosine + Orthophosphate <=> Adenine + alpha-D-Ribose 1-phosphate (R01561, EC 2.4.2.1). Catalysed by purine-nucleoside phosphorylase: Cpar_1655; purine-nucleoside/S-methyl-5'-thioadenosine phosphorylase / adenosine deaminase: Cpar_2056.
Xanthine => Xanthosine 5'-phosphate. Xanthosine 5'-phosphate + Diphosphate <=> Xanthine + 5-Phospho-alpha-D-ribose 1-diphosphate (R02142, EC 2.4.2.8). Catalysed by hypoxanthine phosphoribosyltransferase: Cpar_1613.
Xanthosine 5'-phosphate => Xanthosine. Xanthosine 5'-phosphate + H2O <=> Xanthosine + Orthophosphate (R02719, EC 3.1.3.5). Catalysed by 5'/3'-nucleotidase: Cpar_0401.
Xanthosine <=> Xanthine. Xanthosine + Orthophosphate <=> Xanthine + alpha-D-Ribose 1-phosphate (R02297, EC 2.4.2.1). Catalysed by purine-nucleoside phosphorylase: Cpar_1655.
UTP => UMP. UTP + H2O <=> UMP + Diphosphate (R00662, EC 3.6.1.-). Catalysed by nucleoside triphosphate pyrophosphatase: Cpar_1237.
CTP => CMP. CTP + H2O <=> CMP + Diphosphate (R00515, EC 3.6.1.-). Catalysed by nucleoside triphosphate pyrophosphatase: Cpar_1237.
XTP => Xanthosine 5'-phosphate. XTP + H2O <=> Xanthosine 5'-phosphate + Diphosphate (R02720, EC 3.6.1.66). Catalysed by XTP/dITP diphosphohydrolase: Cpar_1705.
dIDP <=> dITP. ATP + dIDP <=> ADP + dITP (R03530, EC 2.7.4.6). Catalysed by nucleoside-diphosphate kinase: Cpar_0236.
dITP => 2'-Deoxyinosine 5'-phosphate. dITP + H2O <=> 2'-Deoxyinosine 5'-phosphate + Diphosphate (R03531, EC 3.6.1.66). Catalysed by XTP/dITP diphosphohydrolase: Cpar_1705.
2'-Deoxyinosine 5'-phosphate => Deoxyinosine. 2'-Deoxyinosine 5'-phosphate + H2O <=> Deoxyinosine + Orthophosphate (R12958, EC 3.1.3.5). Catalysed by 5'/3'-nucleotidase: Cpar_0401.
Deoxyinosine <=> Hypoxanthine. Deoxyinosine + Orthophosphate <=> Hypoxanthine + 2-Deoxy-D-ribose 1-phosphate (R02748, EC 2.4.2.1). Catalysed by purine-nucleoside phosphorylase: Cpar_1655.
IDP <=> ITP. ATP + IDP <=> ADP + ITP (R00722, EC 2.7.4.6). Catalysed by nucleoside-diphosphate kinase: Cpar_0236.
dAMP <=> dADP. ATP + dAMP <=> ADP + dADP (R01547, EC 2.7.4.3). Catalysed by adenylate kinase: Cpar_1126.
dAMP => Deoxyadenosine. dAMP + H2O <=> Deoxyadenosine + Orthophosphate (R02088, EC 3.1.3.5). Catalysed by 5'/3'-nucleotidase: Cpar_0401.
Deoxyadenosine <=> Adenine. Deoxyadenosine + Orthophosphate <=> Adenine + 2-Deoxy-D-ribose 1-phosphate (R02557, EC 2.4.2.1). Catalysed by purine-nucleoside phosphorylase: Cpar_1655.

The pathway described above: Nucleotide metabolism - Chlorobaculum parvum
KEGG pathway cpc01232
Class: Pathway map

Modules complete in this genome
Adenine ribonucleotide biosynthesis, IMP => ADP,ATP (M00049)
Guanine ribonucleotide biosynthesis, IMP => GDP,GTP (M00050)
Pyrimidine ribonucleotide biosynthesis, UMP => UDP/UTP,CDP/CTP (M00052)
